One subsystem of Pantoea.dispersa_28_model (LanCong07/maize), a genome-scale metabolic model of Pantoea dispersa: 31 reactions and 1 gene.
The model file names no subsystems; reactions are grouped by the subsystem or pathway that their identifiers have in BiGG, VMH, KEGG or MetaCyc, so a group may be only a fragment of its pathway.

reaction | equation | compartment | EC | gene rule | PMID
N acetyl D mannosamine proton symport | N-Acetyl-D-mannosamine [extracellular space] + H+ [extracellular space] -> N-Acetyl-D-mannosamine [cytosol] + H+ [cytosol] | several | - | - | -
AMP transport inout via proton symport | AMP [extracellular space] + H+ [extracellular space] -> AMP [cytosol] + H+ [cytosol] | several | - | - | -
L asparagine reversible transport via proton symport | L-Asparagine [extracellular space] + H+ [extracellular space] -> L-Asparagine [cytosol] + H+ [cytosol] | several | - | - | -
Cys Gly transport in via symport | Cys Gly [extracellular space] + H+ [extracellular space] -> Cys Gly [cytosol] + H+ [cytosol] | several | - | - | -
Copper transport via ABC system | ATP [cytosol] + Copper [extracellular space] + H2O [cytosol] -> ADP [cytosol] + Copper [cytosol] + H+ [cytosol] + Phosphate [cytosol] | several | 3.6.3.4 | - | -
DTMP transport inout via proton symport | DTMP [extracellular space] + H+ [extracellular space] -> DTMP [cytosol] + H+ [cytosol] | several | - | - | -
Folate transport via proton simport | Folate [extracellular space] + H+ [extracellular space] -> Folate [cytosol] + H+ [cytosol] | several | - | - | -
Glycerol 3 phosphate transport in via proton symport | Glycerol 3-phosphate [extracellular space] + H+ [extracellular space] -> Glycerol 3-phosphate [cytosol] + H+ [cytosol] | several | - | bin1_fa_8 | -
Tripeptide transport | ATP [cytosol] + Glycine-glycine-glutamine tripeptide [extracellular space] + H2O [cytosol] -> ADP [cytosol] + Glycine-glycine-glutamine tripeptide [cytosol] + H+ [cytosol] + Phosphate [cytosol] | several | - | - | -
GMP transport inout via proton symport | GMP [extracellular space] + H+ [extracellular space] -> GMP [cytosol] + H+ [cytosol] | several | - | - | -
Isocitrate transport in via Mg complex | H+ [extracellular space] + Isocitrate [extracellular space] + Magnesium [extracellular space] -> H+ [cytosol] + Isocitrate [cytosol] + Magnesium [cytosol] | several | - | - | -
L isoleucine reversible transport via proton symport | H+ [extracellular space] + L-Isoleucine [extracellular space] -> H+ [cytosol] + L-Isoleucine [cytosol] | several | - | - | -
L leucine reversible transport via proton symport | H+ [extracellular space] + L-Leucine [extracellular space] -> H+ [cytosol] + L-Leucine [cytosol] | several | - | - | -
Manganese transport in via proton symport | H+ [extracellular space] + Manganese [extracellular space] -> H+ [cytosol] + Manganese [cytosol] | several | - | - | -
Nitrate transport in via proton symport | H+ [extracellular space] + Nitrate [extracellular space] -> H+ [cytosol] + Nitrate [cytosol] | several | - | - | -
Phosphoenolpyruvate transport in via proton symport | H+ [extracellular space] + Phosphoenolpyruvate [extracellular space] -> H+ [cytosol] + Phosphoenolpyruvate [cytosol] | several | - | - | -
L phenylalanine reversible transport via proton symport | H+ [extracellular space] + L-Phenylalanine [extracellular space] -> H+ [cytosol] + L-Phenylalanine [cytosol] | several | - | - | -
Tripeptide Opp3 transport | ATP [cytosol] + H2O [cytosol] + Proline-histidine-glutamine tripeptide [extracellular space] -> ADP [cytosol] + H+ [cytosol] + Phosphate [cytosol] + Proline-histidine-glutamine tripeptide [cytosol] | several | - | - | -
Riboflavin transport in via proton symport | H+ [extracellular space] + Riboflavin C17H20N4O6 [extracellular space] -> H+ [cytosol] + Riboflavin C17H20N4O6 [cytosol] | several | - | - | -
Sulfate transport via ABC system | ATP [cytosol] + H2O [cytosol] + Sulfate [extracellular space] -> ADP [cytosol] + H+ [cytosol] + Phosphate [cytosol] + Sulfate [cytosol] | several | 3.6.3.25 | - | -
L threonine reversible transport via proton symport | H+ [extracellular space] + L-Threonine [extracellular space] -> H+ [cytosol] + L-Threonine [cytosol] | several | - | - | -
L tryptophan reversible transport via proton symport | H+ [extracellular space] + L-Tryptophan [extracellular space] -> H+ [cytosol] + L-Tryptophan [cytosol] | several | - | - | -
L tyrosine reversible transport via proton symport | H+ [extracellular space] + L-Tyrosine [extracellular space] -> H+ [cytosol] + L-Tyrosine [cytosol] | several | - | - | -
UMP transport in via proton symport | H+ [extracellular space] + UMP [extracellular space] -> H+ [cytosol] + UMP [cytosol] | several | - | - | -
L valine reversible transport via proton symport | H+ [extracellular space] + L-Valine [extracellular space] -> H+ [cytosol] + L-Valine [cytosol] | several | - | - | -
Acetate reversible transport via proton symport | Acetate [cytosol] + H+ [extracellular space] -> Acetate [extracellular space] + H+ [cytosol] | several | - | - | -
Citrate transport via acetate antiport | Acetate [extracellular space] + Citrate [cytosol] -> Acetate [cytosol] + Citrate [extracellular space] | several | - | - | -
Boundary reactions, extracellular space, both ways: Coenzyme A; Chloride; D-Fructose 6-phosphate.
Boundary reactions, cytosol, both ways: Co2+.

Subsystem: Transport